Path2Models BMID000000142063: Alanine, aspartate and glutamate metabolism
Organism: Campylobacter jejuni subsp. jejuni PT14
23 reactions and 17 genes.
The model assigns no subsystems; reactions are grouped by the KEGG pathway of their KEGG reaction, so a group may be only a fragment of its pathway. Arrows are two-way because the pipeline did not curate directions.

1. 5-phosphoribosylamine:diphosphate phospho-alpha-D-ribosyltransferase (glutamate-amidating), EC 2.4.2.14
   H2O + L-glutamine zwitterion + 5-phosphoribosyl diphosphate ⇌ diphosphate(3-) + 5-phosphonato-D-ribosylaminium(1-) + L-glutamate  (intracellular)
   Genes: A911_00950

2. hydrogen-carbonate:L-glutamine amido-ligase (ADP-forming, carbamate-phosphorylating), EC 6.3.5.5
   H2O + 2 ATP + L-glutamine zwitterion + bicarbonate ⇌ 2 H(+) + carbamoyl phosphate(2-) + 2 ADP + L-glutamate + phosphate  (intracellular)
   Genes: A911_01345 or A911_07200

3. carbamoyl-phosphate:L-aspartate carbamoyltransferase, EC 2.1.3.2
   H(+) + N-carbamoyl-L-aspartate(2-) + phosphate ⇌ carbamoyl phosphate(2-) + L-aspartate(1-)  (intracellular)
   Genes: A911_05315

4. IMP:L-aspartate ligase (GDP-forming), EC 6.3.4.4
   H(+) + IMP(2-) + L-aspartate(1-) + GTP ⇌ 2 H(+) + GDP(2-) + N(6)-(1,2-dicarboxylatoethyl)-AMP(4-) + phosphate  (intracellular)
   Genes: A911_07220

5. N6-(1,2-dicarboxyethyl)AMP AMP-lyase (fumarate-forming), EC 4.3.2.2
   AMP + fumarate(2-) ⇌ N(6)-(1,2-dicarboxylatoethyl)-AMP(4-)  (intracellular)
   Genes: A911_00110

6. L-Asparagine amidohydrolase, EC 3.5.1.1, 3.5.1.38, 3.5.5.4
   NH4(+) + L-aspartate(1-) ⇌ L-asparagine zwitterion + H2O  (intracellular)
   Genes: A911_00140

7. L-aspartate:ammonia ligase (AMP-forming), EC 6.3.1.1, 6.3.5.4
   H(+) + diphosphate(3-) + AMP + L-asparagine zwitterion ⇌ NH4(+) + ATP + L-aspartate(1-)  (intracellular)
   Genes: A911_00140

8. aspartate racemase, EC 5.1.1.13
   D-aspartate(1-) ⇌ L-aspartate(1-)  (intracellular)
   Genes: A911_00400

9. L-Aspartate:2-oxoglutarate aminotransferase, EC 2.6.1.1
   oxaloacetate + L-glutamate ⇌ 2-oxoglutarate + L-aspartate(1-)  (intracellular)
   Genes: A911_03690

10. L-Glutamate:NADP+ oxidoreductase (transaminating), EC 1.4.1.13
   H(+) + 2-oxoglutarate + L-glutamine zwitterion + NADPH ⇌ NADP(+) + 2 L-glutamate  (intracellular)
   Genes: A911_00040 or A911_03690

11. L-glutamate:NAD+ oxidoreductase (transaminating), EC 1.4.1.14
   H(+) + NADH(2-) + 2-oxoglutarate + L-glutamine zwitterion ⇌ NAD(+) + 2 L-glutamate  (intracellular)
   Genes: A911_00040 or A911_03690

12. L-Glutamate:ammonia ligase (ADP-forming), EC 6.3.1.2
   H(+) + L-glutamine zwitterion + ADP + phosphate ⇌ NH4(+) + ATP + L-glutamate  (intracellular)
   Genes: A911_03410

13. (S)-1-pyrroline-5-carboxylate:NAD+ oxidoreductase, EC 1.5.1.-, 1.5.1.12
   2 H2O + (S)-1-pyrroline-5-carboxylate + NAD(+) ⇌ H(+) + NADH(2-) + L-glutamate  (intracellular)
   Genes: A911_07240

14. (S)-1-pyrroline-5-carboxylate:NADP+ oxidoreductase, EC 1.5.1.12
   2 H2O + (S)-1-pyrroline-5-carboxylate + NADP(+) ⇌ H(+) + NADPH + L-glutamate  (intracellular)
   Genes: A911_07240

15. L-glutamine:D-fructose-6-phosphate isomerase (deaminating), EC 2.6.1.16
   L-glutamine zwitterion + beta-D-fructofuranose 6-phosphate(2-) ⇌ 2-ammonio-2-deoxy-D-glucopyranose 6-phosphate(1-) + L-glutamate  (intracellular)
   Genes: A911_06635 or A911_05080

16. L-Glutamine amidohydrolase, EC 1.4.1.13, 1.4.7.1, 3.5.1.2, 3.5.1.38, 4.3.3.6, 6.3.5.4, 6.3.5.5
   H2O + L-glutamine zwitterion ⇌ NH4(+) + L-glutamate  (intracellular)
   Genes: A911_03410

17. L-aspartate:L-glutamine amido-ligase (AMP-forming), EC 6.3.5.4
   H2O + ATP + L-glutamine zwitterion + L-aspartate(1-) ⇌ H(+) + diphosphate(3-) + AMP + L-asparagine zwitterion + L-glutamate  (intracellular)
   Genes: A911_00140 or A911_00040

18. L-glutamate:NAD+ oxidoreductase (deaminating), EC 1.4.1.2, 1.4.1.3, 1.4.1.4
   H2O + NAD(+) + L-glutamate ⇌ H(+) + NADH(2-) + NH4(+) + 2-oxoglutarate  (intracellular)
   Genes: A911_00040 or A911_03690

19. L-Glutamate:NADP+ oxidoreductase (deaminating), EC 1.4.1.13, 1.4.1.2, 1.4.1.3, 1.4.1.4
   H2O + NADP(+) + L-glutamate ⇌ H(+) + NH4(+) + 2-oxoglutarate + NADPH  (intracellular)
   Genes: A911_00040 or A911_03690

20. L-Alanine:2-oxoglutarate aminotransferase, EC 2.6.1.2
   pyruvate + L-glutamate ⇌ 2-oxoglutarate + L-alanine zwitterion  (intracellular)
   Genes: A911_03690

21. L-Aspartate ammonia-lyase, EC 3.5.1.38, 4.3.1.1
   NH4(+) + fumarate(2-) ⇌ L-aspartate(1-)  (intracellular)
   Genes: A911_00410

22. L-Citrulline:L-aspartate ligase (AMP-forming), EC 6.3.4.5
   H(+) + diphosphate(3-) + AMP + (N(omega)-L-arginino)succinate(1-) ⇌ L-citrulline zwitterion + ATP + L-aspartate(1-)  (intracellular)
   Genes: A911_03240

23. 2-(Nomega-L-arginino)succinate arginine-lyase (fumarate-forming), EC 4.3.2.1
   L-argininium(1+) + fumarate(2-) ⇌ (N(omega)-L-arginino)succinate(1-)  (intracellular)
   Genes: A911_04500